# Cardiolipin Biosynthesis CL(11:0/a-21:0/24:0/25:0) (PW188295)

Organism: Homo sapiens
Category: Metabolic

## Description
Cardiolipin (CL) is an important component of the inner mitochondrial membrane where it constitutes about 20% of the total lipid composition. It is essential for the optimal function of numerous enzymes that are involved in mitochondrial energy metabolism (Wikipedia). Cardiolipin biosynthesis occurs mainly in the mitochondria, but there also exists an alternative synthesis route for CDP-diacylglycerol that takes place in the endoplasmic reticulum. This second route may supplement this pathway. All membrane-localized enzymes are coloured dark green in the image. First, dihydroxyacetone phosphate (or glycerone phosphate) from glycolysis is used by the cytosolic enzyme glycerol-3-phosphate dehydrogenase [NAD(+)] to synthesize sn-glycerol 3-phosphate. Second, the mitochondrial outer membrane enzyme glycerol-3-phosphate acyltransferase esterifies an acyl-group to the sn-1 position of sn-glycerol 3-phosphate to form 1-acyl-sn-glycerol 3-phosphate (lysophosphatidic acid or LPA). Third, the enzyme 1-acyl-sn-glycerol-3-phosphate acyltransferase converts LPA into phosphatidic acid (PA or 1,2-diacyl-sn-glycerol 3-phosphate) by esterifying an acyl-group to the sn-2 position of the glycerol backbone. PA is then transferred to the inner mitochondrial membrane to continue cardiolipin synthesis. Fourth, magnesium-dependent phosphatidate cytidylyltransferase catalyzes the conversion of PA into CDP-diacylglycerol. Fifth, CDP-diacylglycerol--glycerol-3-phosphate 3-phosphatidyltransferase synthesizes phosphatidylglycerophosphate (PGP). Sixth, phosphatidylglycerophosphatase and protein-tyrosine phosphatase dephosphorylates PGP to form phosphatidylglycerol (PG). Last, cardiolipin synthase catalyzes the synthesis of cardiolipin by transferring a phosphatidyl group from a second CDP-diacylglycerol to PG. It requires a divalent metal cation cofactor.

## Reactions among these elements
1. Dihydroxyacetone phosphate + NADH => Glycerol 3-phosphate + NAD; enzyme: Glycerol-3-phosphate dehydrogenase [NAD(+)], cytoplasmic (GPD1)

## Proteins
Glycerol-3-phosphate dehydrogenase [NAD(+)], cytoplasmic (GPD1, P21695); 1-Acyl-sn-glycerol-3-phosphate acyltransferase epsilon (AGPAT5, Q9NUQ2); Phosphatidate cytidylyltransferase 2 (CDS2, O95674); CDP-diacylglycerol--glycerol-3-phosphate 3-phosphatidyltransferase, mitochondrial (PGS1, Q32NB8); Phosphatidylglycerophosphatase and protein-tyrosine phosphatase 1 (PTPMT1, Q8WUK0); Glycerol-3-phosphate acyltransferase

## Genes in the diagram
GPAM

## Metabolites
Anteisoheneicosanoyl-CoA; Coenzyme A; Cytidine monophosphate; Cytidine triphosphate; Dihydroxyacetone phosphate; Glycerol 3-phosphate; Hydrogen Ion; NAD; NADH; PG(16:0/16:0); Phosphate; Pyrophosphate; Undecanoyl-CoA; Water

## References
PMID 16678169, PMID 21173190, PMID 22409430, PMID 18238778